Nitrogen cycle - Paraburkholderia phenoliruptrix
KEGG pathway bpx01310
Organism: Paraburkholderia phenoliruptrix (Prokaryotes > Bacteria > Betaproteobacteria > Paraburkholderia)
Derived from the reference map by orthology, which does not show that the pathway is active here.
Class: Pathway map

This map is essentially the same as map00910 Nitrogen metabolism, but an emphasis here is how chemical compounds are transformed as a biogeochemical cycle and how different microorganisms are involved in specific transformation processes represented by KEGG module M numbers. They include: nitrogen fixation of converting atmospheric nitrogen to ammonia by diazotrophs, such as Rhizobium and Klebsiella, nitrification or oxidation of ammonia to nitrite and nitrate by denitrifying bacteria, such as Nitrosospira, denitrification or reduction of nitrate ultimately to molecular nitrogen by denitrifying bacteria, such as Pseudomonas, dissimilatory nitrate reduction from nitrate to ammonia by many bacteria including Enterobacteria, and annamox or anaerobic ammonium oxidation for conversion of nitrite and ammonium ion directly to molecular nitrogen by certain Planctomycetota. In the nitrogen cycle, eukaryotes are involved only in the energy-consuming assimilatory nitrate reduction. More details of organism groups responsible for each transformation step can be viewed from Taxonomy mapping.

Assimilatory nitrate reduction, nitrate => ammonia (module M00531, partly present):
1. Nitrate => Nitrite. Nitrite + Acceptor + H2O <=> Nitrate + Reduced acceptor (R00798, EC 1.7.99.-). Catalysed by assimilatory nitrate reductase catalytic subunit: BUPH_02581.
2. Nitrite => Ammonia. Ammonia + 3 NAD+ + 2 H2O <=> Nitrite + 3 NADH + 3 H+ (R00787, EC 1.7.1.15, 1.7.1.4). Catalysed by nitrite reductase (NADH) large subunit: BUPH_02584; nitrite reductase (NADH) small subunit: BUPH_02583; nitrite reductase [NAD(P)H] large subunit: BUPH_02582. Alternatively: Ammonia + 3 NADP+ + 2 H2O <=> Nitrite + 3 NADPH + 3 H+ (R00789, EC 1.7.1.4). Catalysed by nitrite reductase [NAD(P)H] large subunit: BUPH_02582.

Further reactions:
  Nitrogen => Ammonia. 16 ATP + Nitrogen + 8 Reduced ferredoxin + 8 H+ + 16 H2O <=> 16 Orthophosphate + 16 ADP + 8 Oxidized ferredoxin + 2 Ammonia + Hydrogen (R05185, EC 1.18.6.1). Catalysed by nitrogenase molybdenum-iron protein alpha chain: nifD (BUPH_08211); nitrogenase iron protein NifH: BUPH_06389, nifH (BUPH_08537); nitrogenase molybdenum-iron protein beta chain: BUPH_04764.

Modules complete in this genome:
  Nitrogen fixation, nitrogen => ammonia (M00175)
